AGORA 1.03 Providencia alcalifaciens DSM 30120: Purine synthesis
Organism: Providencia alcalifaciens DSM 30120
13 reactions and 14 genes.

- N6-(1,2-Dicarboxyethyl)-AMP <=> AMP + Fumarate in the cytosol. adenylsuccinate lyase (EC 4.3.2.2), encoded by 520999.6.peg.1415 or 520999.6.peg.3613.
- (S)-2-[5-Amino-1-(5-phospho-D-ribosyl)imidazole-4-carboxamido]succinate <=> 5-Amino-1-(5-Phospho-D-ribosyl)imidazole-4-carboxamide + Fumarate in the cytosol. adenylosuccinate lyase (EC 4.3.2.2), encoded by 520999.6.peg.1415 or 520999.6.peg.3613.
- 10-Formyltetrahydrofolate + 5-Amino-1-(5-Phospho-D-ribosyl)imidazole-4-carboxamide <=> 5-Formamido-1-(5-phospho-D-ribosyl)imidazole-4-carboxamide + 5,6,7,8-Tetrahydrofolate in the cytosol. Phosphoribosylaminoimidazolecarboxamide Formyltransferase (EC 2.1.2.3), encoded by 520999.6.peg.86.
- H2O + IMP <=> 5-Formamido-1-(5-phospho-D-ribosyl)imidazole-4-carboxamide in the cytosol. IMP Cyclohydrolase (EC 2.1.2.3, 3.5.4.10), encoded by 520999.6.peg.86.
- L-glutamine + H2O + 5-Phospho-alpha-D-ribose 1-diphosphate => L-glutamate(1-) + Diphosphate + 5-Phospho-beta-D-ribosylamine in the cytosol. Glutamine Phosphoribosyldiphosphate Amidotransferase (EC 2.4.2.14), encoded by 520999.6.peg.3059.
- ATP + Glycine + 5-Phospho-beta-D-ribosylamine => ADP + N1-(5-Phospho-D-ribosyl)glycinamide + H+ + phosphate in the cytosol. phosphoribosylglycinamide synthetase, encoded by 520999.6.peg.85.
- 10-Formyltetrahydrofolate + N1-(5-Phospho-D-ribosyl)glycinamide => N2-Formyl-N1-(5-phospho-D-ribosyl)glycinamide + H+ + 5,6,7,8-Tetrahydrofolate in the cytosol. phosphoribosylglycinamide formyltransferase, irreversible, encoded by 520999.6.peg.1771 or 520999.6.peg.2193.
- ATP + N2-Formyl-N1-(5-phospho-D-ribosyl)glycinamide + L-glutamine + H2O => ADP + 2-(Formamido)-N1-(5-phospho-D-ribosyl)acetamidine + L-glutamate(1-) + H+ + phosphate in the cytosol. Phosphoribosylformylglycinamidine Synthase (EC 6.3.5.3), encoded by 520999.6.peg.1547.
- ATP + 2-(Formamido)-N1-(5-phospho-D-ribosyl)acetamidine => ADP + 5-amino-1-(5-phospho-D-ribosyl)imidazole + 2 H+ + phosphate in the cytosol. phosphoribosylaminoimidazole synthase (EC 6.3.3.1), encoded by 520999.6.peg.1769 or 520999.6.peg.1770.
- 5-amino-1-(5-phospho-D-ribosyl)imidazole + ATP + Bicarbonate => 5-amino-1-(5-phospho-D-ribosyl)imidazole-4-carboxylate + ADP + H+ + phosphate in the cytosol. Phosphoribosylaminoimidazole carboxylase, encoded by 520999.6.peg.2107 and 520999.6.peg.2108.
- 5-amino-1-(5-phospho-D-ribosyl)imidazole-4-carboxylate + L-aspartate(1-) + ATP => (S)-2-[5-Amino-1-(5-phospho-D-ribosyl)imidazole-4-carboxamido]succinate + ADP + H+ + phosphate in the cytosol. phosphoribosylaminoimidazolesuccinocarboxamide synthase (EC 6.3.2.6), encoded by 520999.6.peg.1757.
- ATP + Formate + N1-(5-Phospho-D-ribosyl)glycinamide => ADP + N2-Formyl-N1-(5-phospho-D-ribosyl)glycinamide + H+ + phosphate in the cytosol. GAR transformylase-T (EC 2.1.2, 2.1.2.-), encoded by 520999.6.peg.2193.
- ATP + Inosine => ADP + H+ + IMP in the cytosol. Insosine Kinase (EC 2.7.1.73), encoded by 520999.6.peg.2132.

Genes: 520999.6.peg.1415, 520999.6.peg.3613, 520999.6.peg.86, 520999.6.peg.2107, 520999.6.peg.2108, 520999.6.peg.1771, 520999.6.peg.2193, 520999.6.peg.3059, 520999.6.peg.2132, 520999.6.peg.85, 520999.6.peg.1769, 520999.6.peg.1770, 520999.6.peg.1757, 520999.6.peg.1547